Path2Models BMID000000140439: Alanine, aspartate and glutamate metabolism
Organism: Weeksella virosa (strain ATCC 43766 / DSM 16922 / JCM 21250 / NBRC 16016 / NCTC 11634 / CL345/78)
29 reactions and 36 genes.
The model assigns no subsystems; reactions are grouped by the KEGG pathway of their KEGG reaction, so a group may be only a fragment of its pathway. Arrows are two-way because the pipeline did not curate directions.

1. 5-phosphoribosylamine:diphosphate phospho-alpha-D-ribosyltransferase (glutamate-amidating), EC 2.4.2.14
   H2O + L-glutamine zwitterion + 5-phosphoribosyl diphosphate <-> diphosphate(3-) + 5-phosphonato-D-ribosylaminium(1-) + L-glutamate  (intracellular)
   Genes: Weevi_1618 or MetaCyc_GHXX_1679_MONOMER

2. hydrogen-carbonate:L-glutamine amido-ligase (ADP-forming, carbamate-phosphorylating), EC 6.3.5.5
   H2O + 2 ATP + L-glutamine zwitterion + bicarbonate <-> 2 H(+) + carbamoyl phosphate(2-) + 2 ADP + L-glutamate + phosphate  (intracellular)
   Genes: Weevi_0299 or Weevi_0300 or MetaCyc_GHXX_303_MONOMER

3. Carbon-dioxide:ammonia ligase (ADP-forming,carbamate-phosphorylating), EC 6.3.4.16
   3 H(+) + carbamoyl phosphate(2-) + 2 ADP + phosphate <-> CO(2) + NH4(+) + H2O + 2 ATP  (intracellular)
   Genes: MetaCyc_GHXX_302_MONOMER

4. L-Asparagine amidohydrolase, EC 3.5.1.1, 3.5.1.38, 3.5.5.4
   NH4(+) + L-aspartate(1-) <-> L-asparagine zwitterion + H2O  (intracellular)
   Genes: Weevi_0293 or MetaCyc_GHXX_296_MONOMER

5. L-aspartate:ammonia ligase (AMP-forming), EC 6.3.1.1, 6.3.5.4
   H(+) + diphosphate(3-) + AMP + L-asparagine zwitterion <-> NH4(+) + ATP + L-aspartate(1-)  (intracellular)
   Genes: Weevi_0293

6. IMP:L-aspartate ligase (GDP-forming), EC 6.3.4.4
   H(+) + IMP(2-) + L-aspartate(1-) + GTP <-> 2 H(+) + GDP(2-) + N(6)-(1,2-dicarboxylatoethyl)-AMP(4-) + phosphate  (intracellular)
   Genes: Weevi_0025 or MetaCyc_GHXX_25_MONOMER

7. N6-(1,2-dicarboxyethyl)AMP AMP-lyase (fumarate-forming), EC 4.3.2.2
   AMP + fumarate(2-) <-> N(6)-(1,2-dicarboxylatoethyl)-AMP(4-)  (intracellular)
   Genes: Weevi_0027 or MetaCyc_GHXX_27_MONOMER

8. L-Aspartic acid:oxygen oxidoreductase (deaminating), EC 1.4.3.15, 1.4.3.16, 1.4.3.2
   H2O + dioxygen + L-aspartate(1-) <-> NH4(+) + hydrogen peroxide + oxaloacetate  (intracellular)
   Genes: Weevi_0889

9. L-Aspartate ammonia-lyase, EC 3.5.1.38, 4.3.1.1
   NH4(+) + fumarate(2-) <-> L-aspartate(1-)  (intracellular)
   Genes: Weevi_1051 or MetaCyc_GHXX_1088_MONOMER

10. L-Aspartate:2-oxoglutarate aminotransferase, EC 2.6.1.1
   oxaloacetate + L-glutamate <-> 2-oxoglutarate + L-aspartate(1-)  (intracellular)
   Genes: Weevi_1216 or Weevi_1692 or MetaCyc_GHXX_1257_MONOMER or MetaCyc_GHXX_1755_MONOMER

11. L-glutamate:NAD+ oxidoreductase (transaminating), EC 1.4.1.14
   H(+) + NADH(2-) + 2-oxoglutarate + L-glutamine zwitterion <-> NAD(+) + 2 L-glutamate  (intracellular)
   Genes: Weevi_1216 or Weevi_1692

12. L-Glutamate:ammonia ligase (ADP-forming), EC 6.3.1.2
   H(+) + L-glutamine zwitterion + ADP + phosphate <-> NH4(+) + ATP + L-glutamate  (intracellular)
   Genes: Weevi_1214 or Weevi_2101 or MetaCyc_GHXX_1255_MONOMER

13. L-Glutamine amidohydrolase, EC 1.4.1.13, 1.4.7.1, 3.5.1.2, 3.5.1.38, 4.3.3.6, 6.3.5.4, 6.3.5.5
   H2O + L-glutamine zwitterion <-> NH4(+) + L-glutamate  (intracellular)
   Genes: Weevi_2101 or Weevi_1214 or MetaCyc_GHXX_303_MONOMER or MetaCyc_GHXX_1760_MONOMER or MetaCyc_GHXX_2176_MONOMER

14. (S)-1-pyrroline-5-carboxylate:NAD+ oxidoreductase, EC 1.5.1.-, 1.5.1.12
   2 H2O + (S)-1-pyrroline-5-carboxylate + NAD(+) <-> H(+) + NADH(2-) + L-glutamate  (intracellular)
   Genes: Weevi_0733

15. (S)-1-pyrroline-5-carboxylate:NADP+ oxidoreductase, EC 1.5.1.12
   2 H2O + (S)-1-pyrroline-5-carboxylate + NADP(+) <-> H(+) + NADPH + L-glutamate  (intracellular)
   Genes: Weevi_0733 or MetaCyc_GHXX_757_MONOMER

16. L-glutamine:D-fructose-6-phosphate isomerase (deaminating), EC 2.6.1.16
   L-glutamine zwitterion + beta-D-fructofuranose 6-phosphate(2-) <-> 2-ammonio-2-deoxy-D-glucopyranose 6-phosphate(1-) + L-glutamate  (intracellular)
   Genes: Weevi_0979 or Weevi_0397 or MetaCyc_GHXX_1015_MONOMER

17. L-aspartate:L-glutamine amido-ligase (AMP-forming), EC 6.3.5.4
   H2O + ATP + L-glutamine zwitterion + L-aspartate(1-) <-> H(+) + diphosphate(3-) + AMP + L-asparagine zwitterion + L-glutamate  (intracellular)
   Genes: Weevi_0293

18. L-Glutamate:NADP+ oxidoreductase (transaminating), EC 1.4.1.13
   H(+) + 2-oxoglutarate + L-glutamine zwitterion + NADPH <-> NADP(+) + 2 L-glutamate  (intracellular)
   Genes: Weevi_1216 or Weevi_1692 or MetaCyc_GHXX_1760_MONOMER

19. L-glutamate:NAD+ oxidoreductase (deaminating), EC 1.4.1.2, 1.4.1.3, 1.4.1.4
   H2O + NAD(+) + L-glutamate <-> H(+) + NADH(2-) + NH4(+) + 2-oxoglutarate  (intracellular)
   Genes: Weevi_1216 or Weevi_1692

20. L-Glutamate:NADP+ oxidoreductase (deaminating), EC 1.4.1.13, 1.4.1.2, 1.4.1.3, 1.4.1.4
   H2O + NADP(+) + L-glutamate <-> H(+) + NH4(+) + 2-oxoglutarate + NADPH  (intracellular)
   Genes: Weevi_1216 or Weevi_1692 or MetaCyc_GHXX_1760_MONOMER

21. L-Alanine:2-oxoglutarate aminotransferase, EC 2.6.1.2
   pyruvate + L-glutamate <-> 2-oxoglutarate + L-alanine zwitterion  (intracellular)
   Genes: Weevi_0505 or Weevi_1216 or Weevi_1692

22. L-Alanine:NAD+ oxidoreductase (deaminating), EC 1.4.1.1
   H2O + L-alanine zwitterion + NAD(+) <-> H(+) + NADH(2-) + NH4(+) + pyruvate  (intracellular)
   Genes: Weevi_0505 or MetaCyc_GHXX_517_MONOMER

23. Succinate-semialdehyde:NAD+ oxidoreductase, EC 1.2.1.16, 1.2.1.24
   2 H(+) + NADH(2-) + succinate(2-) <-> 4-oxobutanoate + H2O + NAD(+)  (intracellular)
   Genes: Weevi_0451

24. Succinate-semialdehyde:NADP+ oxidoreductase, EC 1.2.1.16, 1.2.1.79
   2 H(+) + succinate(2-) + NADPH <-> 4-oxobutanoate + H2O + NADP(+)  (intracellular)
   Genes: Weevi_0451 or MetaCyc_GHXX_463_MONOMER

25. L-Alanine:glyoxylate aminotransferase, EC 2.6.1.44
   pyruvate + glycine <-> L-alanine zwitterion + glyoxylate  (intracellular)
   Genes: Weevi_0505

26. L-alanine:oxaloacetate aminotransferase, EC 2.6.1.12
   pyruvate + L-aspartate(1-) <-> L-alanine zwitterion + oxaloacetate  (intracellular)
   Genes: Weevi_0505

27. L-Citrulline:L-aspartate ligase (AMP-forming), EC 6.3.4.5
   H(+) + diphosphate(3-) + AMP + (N(omega)-L-arginino)succinate(1-) <-> L-citrulline zwitterion + ATP + L-aspartate(1-)  (intracellular)
   Genes: Weevi_0303 or MetaCyc_GHXX_308_MONOMER or MetaCyc_GHXX_306_MONOMER

28. carbamoyl-phosphate:L-aspartate carbamoyltransferase, EC 2.1.3.2
   H(+) + N-carbamoyl-L-aspartate(2-) + phosphate <-> carbamoyl phosphate(2-) + L-aspartate(1-)  (intracellular)
   Genes: MetaCyc_GHXX_302_MONOMER

29. 2-(Nomega-L-arginino)succinate arginine-lyase (fumarate-forming), EC 4.3.2.1
   L-argininium(1+) + fumarate(2-) <-> (N(omega)-L-arginino)succinate(1-)  (intracellular)

Genes: Weevi_1618, MetaCyc_GHXX_1679_MONOMER, Weevi_0027, MetaCyc_GHXX_27_MONOMER, Weevi_0025, MetaCyc_GHXX_25_MONOMER, Weevi_0299, Weevi_0300, MetaCyc_GHXX_303_MONOMER, Weevi_0293, MetaCyc_GHXX_296_MONOMER, Weevi_0889, Weevi_1216, Weevi_1692, MetaCyc_GHXX_1257_MONOMER, MetaCyc_GHXX_1755_MONOMER, Weevi_0303, MetaCyc_GHXX_308_MONOMER, MetaCyc_GHXX_306_MONOMER, Weevi_1051, MetaCyc_GHXX_1088_MONOMER, Weevi_0505, MetaCyc_GHXX_517_MONOMER, Weevi_0451, MetaCyc_GHXX_463_MONOMER, Weevi_1214, Weevi_2101, MetaCyc_GHXX_1255_MONOMER, MetaCyc_GHXX_1760_MONOMER, MetaCyc_GHXX_2176_MONOMER, Weevi_0733, MetaCyc_GHXX_757_MONOMER, Weevi_0979, Weevi_0397, MetaCyc_GHXX_1015_MONOMER, MetaCyc_GHXX_302_MONOMER